Glyoxylate and dicarboxylate metabolism in Agathobacter rectalis ATCC 33656
Subsystem of 515619.6 (emmamglass/PATHGENN), a genome-scale metabolic model of Agathobacter rectalis ATCC 33656. It holds 9 reactions and 12 genes.
The model file names no subsystems; reactions are grouped by the subsystem or pathway that their identifiers have in BiGG, VMH, KEGG or MetaCyc, so a group may be only a fragment of its pathway.
Gene identifiers with a prefix, such as nga:Ngar_c07090, appear to be sequence matches in KEGG and can belong to other species.

1. Hydroxypyruvate Aldose-Ketose-Isomerase (rxn01015_c), EC 5.3.1.22
   Hydroxypyruvate <-> Tartronate semialdehyde  (cytosol)
   Genes: nga:Ngar_c07090

2. Phosphoglycolate Phosphatase, Glyoxysomal (rxn35247_c), EC 3.1.3.18
   2-Phosphoglycolate + H2O -> Glycolate + Phosphate  (cytosol)
   Genes: ere:EUBREC_2276 or lwi:UE46_00685 or ere:EUBREC_1128 or ere:EUBREC_0355

3. Glycolate dehydrogenase (NAD) (rxn34300_c), EC 1.1.1.26, 1.1.1.29, 1.1.99.14
   NAD + Glycolate <-> NADH + Glyoxalate + H+  (cytosol)
   Genes: ere:EUBREC_0353

4. (R,R)-Tartrate Hydro-Lyase (Oxaloacetate-Forming) (rxn00245_c), EC 4.2.1.32
   Tartrate -> H2O + Oxaloacetate  (cytosol)
   Genes: ere:EUBREC_3081 or ere:EUBREC_3080

5. 1,2-Ethanediol:Nad+ Oxidoreductase (rxn01305_c), EC 1.1.1.77
   1,2-Ethanediol + NAD <-> Glycolaldehyde + NADH + H+  (cytosol)
   Genes: ere:EUBREC_1091

6. glycolaldehyde:NAD+ oxidoreductase (rxn00979_c), EC 1.2.1.21
   Glycolaldehyde + H2O + NAD -> NADH + 2 H+ + Glycolate  (cytosol)

7. Formyltetrahydrofolate Hydrolase (rxn32194_c), EC 3.5.1.10
   H2O + 10-Formyltetrahydrofolate <-> Formate + H+ + Tetrahydrofolate  (cytosol)
   Genes: hje:HacjB3_04890

8. Nad+ Oxidoreductase (rxn33328_c), EC 1.17.1.9, 1.2.1.2
   NAD + Formate -> NADH + CO2  (cytosol)
   Genes: mff:MFFC18_30690

9. CAT (rxn31381_c), EC 1.11.1.21, 1.11.1.6
   2 H2O2 -> 2 H2O + O2  (cytosol)
   Genes: rsa:RSal33209_0845

Genes: nga:Ngar_c07090, ere:EUBREC_2276, lwi:UE46_00685, ere:EUBREC_1128, ere:EUBREC_0355, ere:EUBREC_3081, ere:EUBREC_3080, ere:EUBREC_1091, hje:HacjB3_04890, mff:MFFC18_30690, ere:EUBREC_0353, rsa:RSal33209_0845